A KEGG organism pathway
Organism: Chlamydia muridarum Nigg3 CMUT3-5 (Prokaryotes > Bacteria > Chlamydiota > Chlamydia)
Genes are placed on KEGG's reference pathway by orthology. The organism may not use every step.

Reaction sequence 1:
Step 1: Glycerone phosphate <=> D-Glyceraldehyde 3-phosphate. D-Glyceraldehyde 3-phosphate <=> Glycerone phosphate (R01015, EC 5.3.1.1). Catalysed by triosephosphate isomerase (TIM): TAC_03185.
Step 2: D-Glyceraldehyde 3-phosphate <=> 3-Phospho-D-glyceroyl phosphate. D-Glyceraldehyde 3-phosphate + Orthophosphate + NAD+ <=> 3-Phospho-D-glyceroyl phosphate + NADH + H+ (R01061, EC 1.2.1.12). Catalysed by glyceraldehyde 3-phosphate dehydrogenase (phosphorylating): TAC_04200.
Step 3: 3-Phospho-D-glyceroyl phosphate <=> 3-Phospho-D-glycerate. ATP + 3-Phospho-D-glycerate <=> ADP + 3-Phospho-D-glyceroyl phosphate (R01512, EC 2.7.2.3). Catalysed by phosphoglycerate kinase: pgk (TAC_00355).
Step 4: 3-Phospho-D-glycerate <=> 2-Phospho-D-glycerate. 2-Phospho-D-glycerate <=> 3-Phospho-D-glycerate (R01518, EC 5.4.2.11). Catalysed by 2,3-bisphosphoglycerate-dependent phosphoglycerate mutase: TAC_00510.
Step 5: 2-Phospho-D-glycerate <=> Phosphoenolpyruvate. 2-Phospho-D-glycerate <=> Phosphoenolpyruvate + H2O (R00658, EC 4.2.1.11). Catalysed by enolase 1/2/3: TAC_04640.
Step 6: Phosphoenolpyruvate => Pyruvate. ATP + Pyruvate <=> ADP + Phosphoenolpyruvate (R00200, EC 2.7.1.40). Catalysed by pyruvate kinase: TAC_03210.

Reaction sequence 2:
Step 1: Pyruvate + Thiamin diphosphate => 2-(alpha-Hydroxyethyl)thiamine diphosphate. Pyruvate + Thiamin diphosphate <=> 2-(alpha-Hydroxyethyl)thiamine diphosphate + CO2 (R00014, EC 1.2.4.1). Catalysed by pyruvate dehydrogenase E1 component subunit alpha: TAC_02730; pyruvate dehydrogenase E1 component subunit beta: TAC_02735.
Step 2: 2-(alpha-Hydroxyethyl)thiamine diphosphate + Enzyme N6-(lipoyl)lysine <=> [Dihydrolipoyllysine-residue acetyltransferase] S-acetyldihydrolipoyllysine + Thiamin diphosphate (R03270, EC 1.2.4.1). Catalysed by pyruvate dehydrogenase E1 component subunit alpha: TAC_02730; pyruvate dehydrogenase E1 component subunit beta: TAC_02735.
Step 3: [Dihydrolipoyllysine-residue acetyltransferase] S-acetyldihydrolipoyllysine <=> Acetyl-CoA + Enzyme N6-(dihydrolipoyl)lysine. Acetyl-CoA + Enzyme N6-(dihydrolipoyl)lysine <=> CoA + [Dihydrolipoyllysine-residue acetyltransferase] S-acetyldihydrolipoyllysine (R02569, EC 2.3.1.12). Catalysed by pyruvate dehydrogenase E2 component (dihydrolipoyllysine-residue acetyltransferase): TAC_02740.
- Alternative to steps 1-3: Pyruvate => Acetyl-CoA. Pyruvate + CoA + NAD+ <=> Acetyl-CoA + CO2 + NADH + H+ (R00209, EC 1.2.1.104). Catalysed by pyruvate dehydrogenase E1 component subunit alpha: TAC_02730; pyruvate dehydrogenase E1 component subunit beta: TAC_02735; dihydrolipoyl dehydrogenase: TAC_04485; pyruvate dehydrogenase E2 component (dihydrolipoyllysine-residue acetyltransferase): TAC_02740.
Step 4: Enzyme N6-(dihydrolipoyl)lysine <=> Enzyme N6-(lipoyl)lysine. Enzyme N6-(dihydrolipoyl)lysine + NAD+ <=> Enzyme N6-(lipoyl)lysine + NADH + H+ (R07618, EC 1.8.1.4). Catalysed by dihydrolipoyl dehydrogenase: TAC_04485.

Reaction sequence 3 (genes listed for only part of it):
Step 1: alpha-D-Glucose => alpha-D-Glucose 6-phosphate. Reaction R01786 or R02189 or R09085. No gene is listed for this step.
Step 2: alpha-D-Glucose 6-phosphate <=> D-Fructose 6-phosphate (R13199, EC 5.3.1.9). Catalysed by glucose-6-phosphate isomerase: pgi (TAC_03450).
Step 3: D-Fructose 6-phosphate => D-Fructose 1,6-bisphosphate. ATP + D-Fructose 6-phosphate <=> ADP + D-Fructose 1,6-bisphosphate (R00756, EC 2.7.1.11). Catalysed by 6-phosphofructokinase 1: TAC_02500.
Step 4: D-Fructose 1,6-bisphosphate <=> Glycerone phosphate + D-Glyceraldehyde 3-phosphate (R01068, EC 4.1.2.13). Catalysed by fructose-bisphosphate aldolase, class I: TAC_02570.
Step 5: Glycerone phosphate <=> D-Glyceraldehyde 3-phosphate. Reaction R01015 (TAC_03185), as in step 1 of reaction sequence 1.
Step 6: D-Glyceraldehyde 3-phosphate <=> 3-Phospho-D-glyceroyl phosphate. Reaction R01061 (TAC_04200), as in step 2 of reaction sequence 1.
Step 7: 3-Phospho-D-glyceroyl phosphate <=> 3-Phospho-D-glycerate. Reaction R01512 (pgk), as in step 3 of reaction sequence 1.
Step 8: 3-Phospho-D-glycerate <=> 2-Phospho-D-glycerate. Reaction R01518 (TAC_00510), as in step 4 of reaction sequence 1.
Step 9: 2-Phospho-D-glycerate <=> Phosphoenolpyruvate. Reaction R00658 (TAC_04640), as in step 5 of reaction sequence 1.
Step 10: Phosphoenolpyruvate => Pyruvate. Reaction R00200 (TAC_03210), as in step 6 of reaction sequence 1.

Reaction sequence 4 (genes listed for only part of it):
Step 1: Oxaloacetate => Phosphoenolpyruvate. GTP + Oxaloacetate <=> GDP + Phosphoenolpyruvate + CO2 (R00431, EC 4.1.1.32). Catalysed by phosphoenolpyruvate carboxykinase (GTP): TAC_00445. Alternatively: ITP + Oxaloacetate <=> IDP + Phosphoenolpyruvate + CO2 (R00726, EC 4.1.1.32). Catalysed by phosphoenolpyruvate carboxykinase (GTP): TAC_00445.
Step 2: Phosphoenolpyruvate <=> 2-Phospho-D-glycerate. Reaction R00658 (TAC_04640), as in step 5 of reaction sequence 1.
Step 3: 2-Phospho-D-glycerate <=> 3-Phospho-D-glycerate. Reaction R01518 (TAC_00510), as in step 4 of reaction sequence 1.
Step 4: 3-Phospho-D-glycerate <=> 3-Phospho-D-glyceroyl phosphate. Reaction R01512 (pgk), as in step 3 of reaction sequence 1.
Step 5: 3-Phospho-D-glyceroyl phosphate <=> D-Glyceraldehyde 3-phosphate. Reaction R01061 (TAC_04200), as in step 2 of reaction sequence 1.
Step 6: D-Glyceraldehyde 3-phosphate <=> Glycerone phosphate. Reaction R01015 (TAC_03185), as in step 1 of reaction sequence 1.
Step 7: Glycerone phosphate + D-Glyceraldehyde 3-phosphate <=> D-Fructose 1,6-bisphosphate. Reaction R01068 (TAC_02570), as in step 4 of reaction sequence 3.
Step 8: D-Fructose 1,6-bisphosphate => D-Fructose 6-phosphate. Reaction R00762. No gene is listed for this step.

Further reactions:
- alpha-D-Glucose 6-phosphate <=> beta-D-Glucose 6-phosphate (R02739, EC 5.3.1.9). Catalysed by glucose-6-phosphate isomerase: pgi.
- alpha-D-Glucose 6-phosphate <=> beta-D-Fructose 6-phosphate (R02740, EC 5.3.1.9). Catalysed by glucose-6-phosphate isomerase: pgi.
- D-Fructose 6-phosphate <=> D-Fructose 1,6-bisphosphate. Diphosphate + D-Fructose 6-phosphate <=> Orthophosphate + D-Fructose 1,6-bisphosphate (R00764, EC 2.7.1.90). Catalysed by diphosphate-dependent phosphofructokinase: TAC_02510.

The pathway described above: Glycolysis / Gluconeogenesis - Chlamydia muridarum Nigg3 CMUT3-5
KEGG pathway cmz00010
Class: Metabolism > Carbohydrate metabolism

Modules complete in this genome:
- Glycolysis, core module involving three-carbon compounds (M00002)
- Pyruvate oxidation, pyruvate => acetyl-CoA (M00307)
